One subsystem of 1715004.0 (lanl/friendlyNets), a genome-scale metabolic model of Clostridiales bacterium KLE1615: 15 reactions and 13 genes.
The model file names no subsystems; reactions are grouped by the subsystem or pathway that their identifiers have in BiGG, VMH, KEGG or MetaCyc, so a group may be only a fragment of its pathway.

- D-Lyxulose + ATP → D-Xylulose5-phosphate + ADP + H+ in the cytosol. ATP:D-xylulose 5-phosphotransferase (EC 2.7.1.17), encoded by WP_066559523.1.
- L-ribulose-5-phosphate ⇌ D-Xylulose5-phosphate in the cytosol. L-ribulose-5-phosphate 4-epimerase (EC 5.1.3.4), encoded by WP_066558610.1.
- D-Ribulose + ATP → D-Ribulose5-phosphate + ADP + H+ in the cytosol. ATP:D-ribulose 5-phosphotransferase (EC 2.7.1.16, 2.7.1.47), encoded by WP_066560699.1.
- 5-Dehydro-4-deoxy-D-glucuronate ⇌ 2,5-Diketo-3-deoxy-D-gluconate in the cytosol. 5-Dehydro-4-deoxy-D-glucuronate ketol-isomerase (EC 5.3.1.17), encoded by WP_066563502.1.
- 2-keto-3-deoxygluconate + NAD ⇌ NADH + H+ + 2,5-Diketo-3-deoxy-D-gluconate in the cytosol. 2-Dehydro-3-deoxy-D-gluconate:NAD+ 5-oxidoreductase (EC 1.1.1.125, 1.1.1.127), encoded by WP_066563054.1 or WP_066560968.1.
- L-Arabinose ⇌ L-Ribulose in the cytosol. L-Arabinose aldose-ketose-isomerase (EC 5.3.1.4), encoded by WP_066563457.1.
- ATP + L-Ribulose → ADP + H+ + L-ribulose-5-phosphate in the cytosol. ATP:L-ribulose 5-phosphotransferase (EC 2.7.1.16), encoded by WP_066560699.1.
- D-Galacturonate ⇌ D-Tagaturonate in the cytosol. D-Galacturonate aldose-ketose-isomerase (EC 5.3.1.12), encoded by WP_066563910.1.
- D-Altronate + NAD ⇌ NADH + H+ + D-Tagaturonate in the cytosol. D-Altronate:NAD+ 3-oxidoreductase (EC 1.1.1.58), encoded by WP_156501039.1.
- galacturonate ⇌ D-Tagaturonate in the cytosol. D-Galacturonate aldose-ketose-isomerase (EC 5.3.1.12), encoded by WP_066563910.1.
- L-Lyxulose + ATP → L-Xylulose 1-phosphate + ADP + H+ in the cytosol. ATP:L-xylulose 1-phosphotransferase (EC 2.7.1.5), encoded by WP_156501025.1.
- D-Altronate → H2O + 2-keto-3-deoxygluconate in the cytosol. D-altronate hydro-lyase (2-dehydro-3-deoxy-D-gluconate-forming) (EC 4.2.1.7), encoded by WP_066563909.1.
- D-Mannonate + NAD ⇌ D-Fructuronate + NADH + H+ in the cytosol. D-Mannonate:NAD+ 5-oxidoreductase (EC 1.1.1.57), encoded by WP_066561643.1.
- Glucuronate ⇌ D-Fructuronate in the cytosol. D-glucuronate aldose-ketose-isomerase (EC 5.3.1.12), encoded by WP_066563910.1.
- D-Mannonate → H2O + 2-keto-3-deoxygluconate in the cytosol. D-mannonate hydro-lyase (EC 4.2.1.8), encoded by WP_066561648.1.

Genes: WP_066559523.1, WP_066558610.1, WP_066560699.1, WP_066563502.1, WP_066563457.1, WP_066563054.1, WP_066560968.1, WP_066563910.1, WP_156501039.1, WP_156501025.1, WP_066563909.1, WP_066561643.1, WP_066561648.1

Subsystem: Pentose and glucuronate interconversions